Sulfur metabolism in an organism or community that the file does not name
Subsystem of 262 (emmaatlls/git_repository_emma), a genome-scale metabolic model of an organism or community that the file does not name. It holds 5 reactions and 4 genes.
The model file names no subsystems; reactions are grouped by the subsystem or pathway that their identifiers have in BiGG, VMH, KEGG or MetaCyc, so a group may be only a fragment of its pathway.

reaction | equation | compartment | EC | gene rule | PMID
Adenosine 5'-phosphosulfate reductase; | Adenosine 5'-phosphosulfate + Reduced thioredoxin -> AMP + 2 H+ + Sulfite + Oxidized thioredoxin | cytosol | 1.8.4.10 | HEJEAJ_00737 or HEJEAJ_01249 or HEJEAJ_03120 | -
Adenosine 5  phosphosulfate reductase | Adenosine 5'-phosphosulfate + Glutaredoxin (reduced) -> AMP + Glutaredoxin (oxidized) + 2 H+ + Sulfite | cytosol | - | HEJEAJ_00957 | -
FMNH2 dependent monooxygenase | Reduced FMN + O2 + Taurine -> Aminoacetaldehyde + FMN C17H19N4O9P + H2O + H+ + Sulfite | cytosol | - | - | -
Aminoacetaldehyde oxidation | Aminoacetaldehyde + H2O + NAD+ <-> Glycine + 2 H+ + NADH | cytosol | - | - | -
Metanesulfonate reductase  NADPH2 | Methanethiol + 3 H2O + 3 NADP+ <-> 4 H+ + Methanesulfonate + 3 NADPH | cytosol | 1.8.2.2 | - | -

Genes: HEJEAJ_00737, HEJEAJ_01249, HEJEAJ_03120, HEJEAJ_00957